A KEGG organism pathway
Organism: Listeria monocytogenes J1-220 (serotype 4b) (Prokaryotes > Bacteria > Bacilli > Listeria)
Projected from a reference pathway through KEGG orthologs, so not all of it need apply to this organism.
Only part of this genome's gene assignments is listed here.

Reactions:
* D-Ornithine <=> 5-Amino-2-oxopentanoic acid. D-Ornithine + 2-Oxo acid <=> 5-Amino-2-oxopentanoic acid + D-Amino acid (R02459, EC 2.6.1.21). Catalysed by D-alanine transaminase: dat (LM1816_09447).
* D-Arginine <=> 5-Guanidino-2-oxopentanoate. D-Arginine + 2-Oxo acid <=> 5-Guanidino-2-oxopentanoate + D-Amino acid (R02924, EC 2.6.1.21). Catalysed by D-alanine transaminase: dat.
* L-Alanine <=> D-Alanine (R00401, EC 5.1.1.1). Catalysed by alanine racemase: LM1816_06855.
* D-Alanine <=> Pyruvate. D-Alanine + 2-Oxoglutarate <=> Pyruvate + D-Glutamate (R01148, EC 2.6.1.21). Catalysed by D-alanine transaminase: dat.
* D-Alanine => D-Alanyl-D-alanine. ATP + 2 D-Alanine <=> ADP + Orthophosphate + D-Alanyl-D-alanine (R01150, EC 6.3.2.4). Catalysed by D-alanine-D-alanine ligase: LM1816_05173.
* D-Alanine <=> Pyruvate. D-Amino acid + Pyruvate <=> 2-Oxo acid + D-Alanine (R01344, EC 2.6.1.21). Catalysed by D-alanine transaminase: dat.
* D-Alanine => O-D-Alanyl-poly(ribitol phosphate). ATP + D-Alanine + Poly(ribitol phosphate) <=> AMP + Diphosphate + O-D-Alanyl-poly(ribitol phosphate) (R02718, EC 6.1.1.13). Catalysed by D-alanine--poly(phosphoribitol) ligase subunit 1: dltA (LM1816_16250); D-alanine--poly(phosphoribitol) ligase subunit 2: dltC (LM1816_14332).
* D-Glutamine => D-Glutamate. D-Glutamine + H2O <=> D-Glutamate + Ammonia (R01579, EC 3.5.1.2). Catalysed by phosphoribosylformylglycinamidine synthase subunit PurQ / glutaminase: purQ (LM1816_07452).
* D-Glutamate => UDP-N-acetylmuramoyl-L-alanyl-D-glutamate. ATP + UDP-N-acetylmuramoyl-L-alanine + D-Glutamate <=> ADP + Orthophosphate + UDP-N-acetylmuramoyl-L-alanyl-D-glutamate (R02783, EC 6.3.2.9). Catalysed by UDP-N-acetylmuramoylalanine--D-glutamate ligase: LM1816_05328.
* L-Glutamate <=> D-Glutamate (R00260, EC 5.1.1.3). Catalysed by glutamate racemase: racE (LM1816_08638).
* D-Phenylalanine <=> Phenylpyruvate. D-Phenylalanine + 2-Oxoglutarate <=> Phenylpyruvate + D-Glutamate (R01582, EC 2.6.1.21). Catalysed by D-alanine transaminase: dat.
* LL-2,6-Diaminoheptanedioate <=> meso-2,6-Diaminoheptanedioate (R02735, EC 5.1.1.7). Catalysed by diaminopimelate epimerase: LM1816_12342.
* meso-2,6-Diaminoheptanedioate => L-Lysine. meso-2,6-Diaminoheptanedioate <=> L-Lysine + CO2 (R00451, EC 4.1.1.20). Catalysed by diaminopimelate decarboxylase: lysA (LM1816_12007).
* D-Lysine => 6-Amino-2-oxohexanoate. D-Lysine + 2-Oxo acid <=> 6-Amino-2-oxohexanoate + D-Amino acid (R02851, EC 2.6.1.21). Catalysed by D-alanine transaminase: dat.

The pathway described above: D-Amino acid metabolism - Listeria monocytogenes J1-220 (serotype 4b)
KEGG pathway lmoz00470
Class: Metabolism > Metabolism of other amino acids
